1260918.5 (emmamglass/ProbioticsAndWomensHealth): Drug metabolism - other enzymes
Organism: Mycobacterium fragae
10 reactions and 12 genes.
The model file names no subsystems; reactions are grouped by the subsystem or pathway that their identifiers have in BiGG, VMH, KEGG or MetaCyc, so a group may be only a fragment of its pathway.
The model names genes by KEGG entries, such as mhad:B586_04480. These are probably homologs, not this organism's own genes.

- Acetylhydrazine + Acetyl-CoA -> Diacetylhydrazine + CoA in the cytosol. acetyl-CoA:acetylhydrazine N-acetyltransferase (EC 2.3.1.5), encoded by mhad:B586_04480.
- Isoniazid + Acetyl-CoA -> N-Acetylisoniazid + CoA in the cytosol. acetyl-CoA: isoniazid N-acetyltransferase (EC 2.3.1.5), encoded by mhad:B586_04480.
- 5'-Deoxy-5-fluorocytidine + H2O + H+ <-> Doxifluridine + NH3 in the cytosol. 5'-deoxy-5-fluorocytidine aminohydrolase (EC 3.5.4.5), encoded by dau:Daud_2046 or mnv:MNVI_27390.
- 6-Methylmercaptopurine + PRPP <-> 6-Methylthioinosine-5'-monophosphate + PPi + H+ in the cytosol. 6-Methylthiopurine 5'-Monophosphate Ribonucleotide:Diphosphate Phospho-D-Ribosyltransferase (EC 2.4.2.8), encoded by mnv:MNVI_13040.
- Mercaptopurine + PRPP <-> 6-Thioinosine 5'-monophosphate + PPi + H+ in the cytosol. 6-Thioinosine 5'-Monophosphate:Diphosphate Phospho-D-Ribosyltransferase (EC 2.4.2.8), encoded by mnv:MNVI_13040.
- 6-Thioinosine 5'-monophosphate + H2O + NAD <-> 6-Thioxanthine 5'-monophosphate + NADH + H+ in the cytosol. 6-thioinosine 5'-monophosphate:NAD+ oxidoreductase (EC 1.1.1.205), encoded by mnv:MNVI_40860 or mnv:MNVI_26770 or cau:Caur_0616 or mxe:MYXE_38500 or pdj:D0907_03955 or mfv:Mfer_0194.
- H2O + ATP + L-Glutamine + 6-Thioxanthine 5'-monophosphate <-> 6-Thioguanosine monophosphate + PPi + AMP + L-Glutamate + 3 H+ in the cytosol. 6-Thioxanthine 5'-Monophosphate:L-Glutamine Amido-Ligase (Amp-Forming) (EC 6.3.5.2), encoded by mhad:B586_18140.
- Thioguanine + PRPP <-> 6-Thioguanosine monophosphate + PPi + H+ in the cytosol. 6-Thioguanosine Monophosphate:Diphosphate Phospho-D-Ribosyltransferase (EC 2.4.2.8), encoded by mnv:MNVI_13040.
- 5-FU + 5-Deoxyribose-1-phosphate -> Phosphate + Doxifluridine in the cytosol. 5'-deoxy-5-fluorouridine:phosphate deoxy-alpha-D-ribosyltransferase (EC 2.4.2.4), encoded by mxe:MYXE_37860.
- deoxyribose-1-phosphate + 5-FU -> Floxuridine + Phosphate in the cytosol. 5-fluorodeoxyuridine:phosphate deoxy-alpha-D-ribosyltransferase (EC 2.4.2.4), encoded by mxe:MYXE_37860.

Genes: mnv:MNVI_40860, mnv:MNVI_26770, cau:Caur_0616, mxe:MYXE_38500, pdj:D0907_03955, mfv:Mfer_0194, mhad:B586_04480, dau:Daud_2046, mnv:MNVI_27390, mnv:MNVI_13040, mxe:MYXE_37860, mhad:B586_18140